Path2Models BMID000000140217: Phosphonate and phosphinate metabolism
Organism: Janthinobacterium sp. (strain Marseille)
4 reactions and 4 genes.
The model assigns no subsystems; reactions are grouped by the KEGG pathway of their KEGG reaction, so a group may be only a fragment of its pathway. Arrows are two-way because the pipeline did not curate directions.

reaction | equation | compartment | EC | gene rule | PMID
MNXR6705_i: Phosphonoacetate phosphonohydrolase | H2O + hydrogen phosphonatoacetate(2-) <=> H(+) + acetate + phosphate | intracellular | 3.11.1.2 | mma_2295 | -
MNXR18463_i: acetyl-CoA:demethylphosphinothricin N-acetyltransferase | H(+) + CoA + N-acetyl demethylphosphinothricin <=> acetyl-CoA(4-) + demethyl-phosphinothricin | intracellular | 2.3.1.- | mma_1983 or mma_2445 | -
MNXR18460_i: 1-carboxyvinyl carboxyphosphonate phosphorylmutase | 1-carboxylatovinyl carboxylatophosphonate(3-) <=> carboxyphosphinopyruvate | intracellular | 2.7.8.23 | MetaCyc_GJ8U_3538_MONOMER | -
MNXR18461_i: carboxyphosphonopyruvate carboxy-lyase | H(+) + carboxyphosphinopyruvate <=> CO(2) + 3-[hydroxy(oxido)phosphoranyl]pyruvate(2-) | intracellular | 2.7.8.23 | MetaCyc_GJ8U_3538_MONOMER | -

Genes: mma_2295, mma_1983, mma_2445, MetaCyc_GJ8U_3538_MONOMER